Cell Envelope in an organism or community that the file does not name
Subsystem of Pflur_iSB1139 (auz107/DS_Lab), a genome-scale metabolic model of an organism or community that the file does not name. It holds 9 reactions and 7 genes.

1. glucose-1-phosphate thymidylyltransferase, EC 2.7.7.24
   alpha-D-glucose 1-phosphate + dTTP -> diphosphate + dTDP-D-glucose  (cytoplasm)
   Genes: 1_PFLU0290

2. dTDP-glucose 4,6-dehydratase, EC 4.2.1.46
   dTDP-D-glucose -> dTDP-4-dehydro-6-deoxy-D-glucose  (cytoplasm)
   Genes: 1_PFLU0291

3. dTDP-4-dehydrorhamnose 3,5-epimerase, EC 5.1.3.13
   dTDP-4-dehydro-6-deoxy-D-glucose <-> dTDP-4-dehydro-6-deoxy-L-mannose  (cytoplasm)
   Genes: 1_PFLU0289

4. ethanolamine ammonia-lyase heavy chain, EC 4.3.1.7
   ethanolamine -> acetaldehyde + ammonia  (cytoplasm)
   Genes: 1_PFLU5443

5. putative GDP-mannose 4,6-dehydratase, EC 4.2.1.47
   GDP-D-mannose -> GDP-4-dehydro-6-deoxy-D-mannose  (cytoplasm)
   Genes: 1_PFLU3668

6. GDP-fucose synthetase, EC 5.-.-.-
   GDP-4-dehydro-6-deoxy-D-mannose <-> GDP-4-dehydro-6-L-deoxygalactose  (cytoplasm)
   Genes: 1_PFLU3667

7. GDP-fucose synthetase, EC 1.-.-.-
   GDP-4-dehydro-6-L-deoxygalactose + NADPH <-> GDP-L-fucose + NADP+  (cytoplasm)
   Genes: 1_PFLU3667

8. GDP-fucose synthetase, EC 1.1.1.271
   GDP-L-fucose + NADP+ <-> GDP-4-dehydro-6-deoxy-D-mannose + NADPH  (cytoplasm)
   Genes: 1_PFLU3667

9. GDP-6-deoxy-D-lyxo-4-hexulose reductase, EC 1.1.1.187
   GDP-D-rhamnose + NADP+ <-> GDP-4-dehydro-6-deoxy-D-mannose + NADPH  (cytoplasm)
   Genes: 1_PFLU0483

Genes: 1_PFLU0290, 1_PFLU0289, 1_PFLU0291, 1_PFLU5443, 1_PFLU3667, 1_PFLU3668, 1_PFLU0483